# Cyanoamino acid metabolism - Candidate division TM6 bacterium GW2011_GWF2_28_16
KEGG pathway tmg00460
Organism: Candidate division TM6 bacterium GW2011_GWF2_28_16 (Prokaryotes > Bacteria > Bacteria incertae sedis > Bacteria candidate phyla)
Genes are placed on KEGG's reference pathway by orthology. The organism may not use every step.
Only part of this genome's gene assignments is listed here.
Class: Metabolism > Metabolism of other amino acids

[Reactions]
* Glycine <=> L-Serine. 5,10-Methylenetetrahydrofolate + Glycine + H2O <=> Tetrahydrofolate + L-Serine (R00945, EC 2.1.2.1). Catalysed by glycine hydroxymethyltransferase: glyA (US01_C0001G0786).
